Organism: Homo sapiens
Category: Metabolic

Summary:
A triglyceride (TG, triacylglycerol, TAG, or triacylglyceride) is an ester derived from glycerol and three fatty acids. Triglycerides are the main constituents of body fat in humans and other animals, as well as vegetable fat. They are also present in the blood to enable the bidirectional transference of adipose fat and blood glucose from the liver, and are a major component of human skin oils. (Wikipedia) De novo biosynthesis of triglycerides is also known as the phosphatidic acid pathway, and it is mainly associated with the liver and adipose tissue. All membrane-localized enzymes are coloured dark green in the image. First, dihydroxyacetone phosphate (or glycerone phosphate) from glycolysis is used by the cytosolic enzyme glycerol-3-phosphate dehydrogenase [NAD(+)] to synthesize sn-glycerol 3-phosphate. Second, the mitochondrial outer membrane enzyme glycerol-3-phosphate acyltransferase esterifies an acyl-group to the sn-1 position of sn-glycerol 3-phosphate to form 1-acyl-sn-glycerol 3-phosphate (lysophosphatidic acid or LPA). The next three steps are localized to the endoplasmic reticulum membrane. The enzyme 1-acyl-sn-glycerol-3-phosphate acyltransferase converts LPA into phosphatidic acid (1,2-diacyl-sn-glycerol 3-phosphate) by esterifying an acyl-group to the sn-2 position of the glycerol backbone. Next, magnesium-dependent phosphatidate phosphatase catalyzes the conversion of phosphatidic acid into diacylglycerol. Last, the enzyme diacylglycerol O-acyltransferase synthesizes triacylglycerol from diacylglycerol and a fatty acyl-CoA.

Proteins:
Glycerol-3-phosphate acyltransferase 1, mitochondrial (GPAM, Q9HCL2); Glycerol-3-phosphate dehydrogenase [NAD(+)], cytoplasmic (GPD1, P21695); 1-acyl-sn-glycerol-3-phosphate acyltransferase alpha (AGPAT1, Q99943); Diacylglycerol O-acyltransferase 1 (DGAT1, O75907); Phosphatidate phosphatase LPIN1 (LPIN1, Q14693)

Metabolites:
Clupanodonoyl-CoA; Coenzyme A; DG(22:2(13Z,16Z)/20:0/0:0); Dihydroxyacetone phosphate; Docosadienoyl-CoA; Eicosanoyl-CoA; Glycerol 3-phosphate; Hydrogen Ion; LPA(22:2(13Z,16Z)/0:0); NAD; NADH; PA(22:2(13Z,16Z)/20:0); Phosphate; TG(22:2(13Z,16Z)/20:0/22:5(7Z,10Z,13Z,16Z,19Z)); Water

Steps:
1. NADH + Dihydroxyacetone phosphate + Hydrogen Ion => NAD + Glycerol 3-phosphate; catalysed by Glycerol-3-phosphate dehydrogenase [NAD(+)], cytoplasmic (GPD1)
2. Docosadienoyl-CoA + Glycerol 3-phosphate => Coenzyme A + LPA(22:2(13Z,16Z)/0:0); catalysed by Glycerol-3-phosphate acyltransferase 1, mitochondrial (GPAM)
3. Eicosanoyl-CoA + LPA(22:2(13Z,16Z)/0:0) => Coenzyme A + PA(22:2(13Z,16Z)/20:0); catalysed by 1-acyl-sn-glycerol-3-phosphate acyltransferase alpha (AGPAT1)
4. Water + PA(22:2(13Z,16Z)/20:0) => DG(22:2(13Z,16Z)/20:0/0:0) + Phosphate; catalysed by Phosphatidate phosphatase LPIN1 (LPIN1)
5. Clupanodonoyl-CoA + DG(22:2(13Z,16Z)/20:0/0:0) => Coenzyme A + TG(22:2(13Z,16Z)/20:0/22:5(7Z,10Z,13Z,16Z,19Z)); catalysed by Diacylglycerol O-acyltransferase 1 (DGAT1)

Linked pathways:
Glycolysis via Dihydroxyacetone phosphate

References:
PMID 18238778, PMID 21873652, PMID 16214399, PMID 8944226, PMID 24549054, PMID 7772607, PMID 14702039, PMID 17974005

Pathway: De Novo Triacylglycerol Biosynthesis TG(22:2(13Z,16Z)/20:0/22:5(7Z,10Z,13Z,16Z,19Z)) (SMP0025018, PW025893)